Cardiolipin Biosynthesis CL(10:0/14:0/i-14:0/21:0) (SMP0177664, PW179356)

Organism: Homo sapiens
Category: Metabolic

Summary:
Cardiolipin (CL) is an important component of the inner mitochondrial membrane where it constitutes about 20% of the total lipid composition. It is essential for the optimal function of numerous enzymes that are involved in mitochondrial energy metabolism (Wikipedia). Cardiolipin biosynthesis occurs mainly in the mitochondria, but there also exists an alternative synthesis route for CDP-diacylglycerol that takes place in the endoplasmic reticulum. This second route may supplement this pathway. All membrane-localized enzymes are coloured dark green in the image. First, dihydroxyacetone phosphate (or glycerone phosphate) from glycolysis is used by the cytosolic enzyme glycerol-3-phosphate dehydrogenase [NAD(+)] to synthesize sn-glycerol 3-phosphate. Second, the mitochondrial outer membrane enzyme glycerol-3-phosphate acyltransferase esterifies an acyl-group to the sn-1 position of sn-glycerol 3-phosphate to form 1-acyl-sn-glycerol 3-phosphate (lysophosphatidic acid or LPA). Third, the enzyme 1-acyl-sn-glycerol-3-phosphate acyltransferase converts LPA into phosphatidic acid (PA or 1,2-diacyl-sn-glycerol 3-phosphate) by esterifying an acyl-group to the sn-2 position of the glycerol backbone. PA is then transferred to the inner mitochondrial membrane to continue cardiolipin synthesis. Fourth, magnesium-dependent phosphatidate cytidylyltransferase catalyzes the conversion of PA into CDP-diacylglycerol. Fifth, CDP-diacylglycerol--glycerol-3-phosphate 3-phosphatidyltransferase synthesizes phosphatidylglycerophosphate (PGP). Sixth, phosphatidylglycerophosphatase and protein-tyrosine phosphatase dephosphorylates PGP to form phosphatidylglycerol (PG). Last, cardiolipin synthase catalyzes the synthesis of cardiolipin by transferring a phosphatidyl group from a second CDP-diacylglycerol to PG. It requires a divalent metal cation cofactor.

Reactions among these elements:
1. Dihydroxyacetone phosphate + NADH => Glycerol 3-phosphate + NAD; catalysed by Glycerol-3-phosphate dehydrogenase [NAD(+)], cytoplasmic (GPD1)
2. Decanoyl-CoA + Glycerol 3-phosphate => Coenzyme A + LysoPA(10:0/0:0); catalysed by Glycerol-3-phosphate acyltransferase (GPAM), glycerol-3-phosphate acyltransferase
3. LysoPA(10:0/0:0) + Tetradecanoyl-CoA  => Coenzyme A + PA(10:0/14:0); catalysed by 1-Acyl-sn-glycerol-3-phosphate acyltransferase epsilon

Proteins:
Glycerol-3-phosphate dehydrogenase [NAD(+)], cytoplasmic (GPD1, P21695); 1-Acyl-sn-glycerol-3-phosphate acyltransferase epsilon (AGPAT5, Q9NUQ2); Phosphatidate cytidylyltransferase 2 (CDS2, O95674); CDP-diacylglycerol--glycerol-3-phosphate 3-phosphatidyltransferase, mitochondrial (PGS1, Q32NB8); Phosphatidylglycerophosphatase and protein-tyrosine phosphatase 1 (PTPMT1, Q8WUK0); Cardiolipin synthase (CRLS1, Q9UJA2); Glycerol-3-phosphate acyltransferase

Genes in the diagram:
GPAM

Metabolites:
CDP-DG(10:0/14:0); Coenzyme A; Cytidine monophosphate; Cytidine triphosphate; Decanoyl-CoA; Dihydroxyacetone phosphate; Glycerol 3-phosphate; Hydrogen Ion; LysoPA(10:0/0:0); NAD; NADH; PA(10:0/14:0); PG(16:0/16:0); PGP(10:0/14:0); Phosphate; Pyrophosphate; Tetradecanoyl-CoA ; Water

References:
PMID 16678169, PMID 21173190, PMID 22409430, PMID 18238778, PMID 16460752, PMID 24549054, PMID 7772607, PMID 14702039, PMID 17974005